Model Exported from COBRA Toolbox (emilpaulitz/PCM): MetaCyc:methylerythritol phosphate pathway II
Organism: Arabidopsis thaliana
9 reactions and 18 genes.

- NADP+ + 2-C-Methyl-D-erythritol_4-phosphate <=> NADPH + H+, proton + 1-Deoxy-D-xylulose_5-phosphate in the chloroplast. 1-deoxy-D-xylulose-5-phosphate_isomeroreductase (EC 1.1.1.267), encoded by LOC117904933 or LOC117905066 or lcl_NC_048447.1_prot_XP_034673646.1_456 or lcl_NC_048447.1_prot_XP_034673835.1_447.
- 2 H+, proton + 2 Reduced ferredoxin + [PR0101] 1-Hydroxy-2-methyl-2-butenyl_4-diphosphate => H2O, water + [PR0101] Isopentenyl_diphosphate + 2 Oxidized ferredoxin in the chloroplast. isopentenyl-diphosphate:ferredoxin oxidoreductase (EC 1.17.7.4), encoded by LOC117911343.
- [PR0101] Isopentenyl_diphosphate <=> Dimethylallyl_diphosphate in the chloroplast. isopentenyl-diphosphate Delta3-Delta2-isomerase (EC 5.3.3.2), encoded by LOC117912728 or lcl_NC_048434.1_prot_XP_034683310.1_1341.
- 2 H+, proton + 2 Reduced ferredoxin + [PR0101] 1-Hydroxy-2-methyl-2-butenyl_4-diphosphate => H2O, water + 2 Oxidized ferredoxin + Dimethylallyl_diphosphate in the chloroplast. dimethylallyl diphosphate:ferredoxin oxidoreductase (EC 1.17.7.4), encoded by LOC117911343.
- Pyruvate + H+, proton + Glyceraldehyde 3-phosphate => CO2, carbon dioxide + 1-Deoxy-D-xylulose_5-phosphate in the chloroplast. 1-deoxy-D-xylulose-5-phosphate_synthase (EC 2.2.1.7), encoded by LOC117914961 or LOC117917406 or LOC117925298 or LOC117925299 or LOC117925629 or lcl_NC_048435.1_prot_XP_034686383.1_517.
- Cytidine triphosphate + H+, proton + 2-C-Methyl-D-erythritol_4-phosphate <=> Diphosphate, Pyrophosphate + 4-Cytidine_5-diphospho-2-C-methyl-D-erythritol in the chloroplast. 2-C-methyl-D-erythritol 4-phosphate cytidylyltransferase (EC 2.7.7.60), encoded by LOC117926138.
- Adenosine 5-triphosphate + 4-Cytidine_5-diphospho-2-C-methyl-D-erythritol => Adenosine 5-diphosphate + H+, proton + 2-Phospho-4-cytidine_5-diphospho-2-C-methyl-D-erythritol in the chloroplast. CDP-ME_kinase (EC 2.7.1.148), encoded by LOC117916071.
- H+, proton + 2 Reduced ferredoxin + 2-C-Methyl-D-erythritol 2 4-cyclodiphosphate => H2O, water + 2 Oxidized ferredoxin + [PR0101] 1-Hydroxy-2-methyl-2-butenyl_4-diphosphate in the chloroplast. (E)-4-hydroxy-3-methylbut-2-enyl-diphosphate synthase (EC 1.17.7.1), encoded by lcl_NC_048436.1_prot_XP_034688253.1_1580.
- 2-Phospho-4-cytidine_5-diphospho-2-C-methyl-D-erythritol => Cytidine 5-monophosphate + 2-C-Methyl-D-erythritol 2 4-cyclodiphosphate in the chloroplast. 2-Phospho-4-(cytidine 5'-diphospho)-2-C-methyl-D-erythritol CMP-lyase (cyclizing) (EC 4.6.1.12), encoded by LOC117932334 or lcl_NC_048432.1_prot_XP_034709441.1_1409.